Pantothenate and CoA biosynthesis - Bacillus sp. X1(2014)
KEGG pathway gst00770
Organism: Bacillus sp. X1(2014) (Prokaryotes > Bacteria > Bacilli > Bacillus)
The steps and any description are KEGG's general ones. This genome's genes are matched to them by orthology.
Class: Metabolism > Metabolism of cofactors and vitamins

Pantothenate biosynthesis, valine/L-aspartate => pantothenate (module M00119, complete in this genome):
(1) L-Valine <=> 3-Methyl-2-oxobutanoic acid. L-Valine + 2-Oxoglutarate <=> 3-Methyl-2-oxobutanoic acid + L-Glutamate (R01214, EC 2.6.1.42). Catalysed by branched-chain amino acid aminotransferase: HW35_13315.
(2) 3-Methyl-2-oxobutanoic acid => 2-Dehydropantoate. 5,10-Methylenetetrahydrofolate + 3-Methyl-2-oxobutanoic acid + H2O <=> Tetrahydrofolate + 2-Dehydropantoate (R01226, EC 2.1.2.11). Catalysed by 3-methyl-2-oxobutanoate hydroxymethyltransferase: HW35_03220.
(3) 2-Dehydropantoate <=> (R)-Pantoate. (R)-Pantoate + NADP+ <=> 2-Dehydropantoate + NADPH + H+ (R02472, EC 1.1.1.169). Catalysed by 2-dehydropantoate 2-reductase: HW35_16265.
(4) New starting compound: L-Aspartate => beta-Alanine. L-Aspartate <=> beta-Alanine + CO2 (R00489, EC 4.1.1.11). Catalysed by aspartate 1-decarboxylase: HW35_03210.
(5) (R)-Pantoate + beta-Alanine => Pantothenate. ATP + (R)-Pantoate + beta-Alanine <=> AMP + Diphosphate + Pantothenate (R02473, EC 6.3.2.1). Catalysed by pantoate--beta-alanine ligase: HW35_03215.

Coenzyme A biosynthesis, pantothenate => CoA (module M00120, complete in this genome):
(1) Pantothenate => D-4'-Phosphopantothenate. ATP + Pantothenate <=> ADP + D-4'-Phosphopantothenate (R03018, EC 2.7.1.33). Catalysed by type III pantothenate kinase: HW35_10365.
(2) D-4'-Phosphopantothenate => (R)-4'-Phosphopantothenoyl-L-cysteine. CTP + D-4'-Phosphopantothenate + L-Cysteine <=> CMP + Diphosphate + (R)-4'-Phosphopantothenoyl-L-cysteine (R04231, EC 6.3.2.5). Catalysed by phosphopantothenoylcysteine decarboxylase / phosphopantothenate---cysteine ligase: HW35_16540.
(3) (R)-4'-Phosphopantothenoyl-L-cysteine => Pantetheine 4'-phosphate. (R)-4'-Phosphopantothenoyl-L-cysteine <=> Pantetheine 4'-phosphate + CO2 (R03269, EC 4.1.1.36). Catalysed by phosphopantothenoylcysteine decarboxylase / phosphopantothenate---cysteine ligase: HW35_16540.
(4) Pantetheine 4'-phosphate <=> Dephospho-CoA. ATP + Pantetheine 4'-phosphate <=> Diphosphate + Dephospho-CoA (R03035, EC 2.7.7.3). Catalysed by pantetheine-phosphate adenylyltransferase: coaD (HW35_16190).
(5) Dephospho-CoA => CoA. ATP + Dephospho-CoA <=> ADP + CoA (R00130, EC 2.7.1.24). Catalysed by dephospho-CoA kinase: HW35_05615.

Pyrimidine degradation, uracil => beta-alanine, thymine => 3-aminoisobutanoate (module M00046, complete in this genome):
(1) Uracil <=> 5,6-Dihydrouracil. 5,6-Dihydrouracil + NAD+ <=> Uracil + NADH + H+ (R00977, EC 1.3.1.1). Catalysed by dihydropyrimidine dehydrogenase (NAD+) subunit PreT: HW35_01175; dihydropyrimidine dehydrogenase (NAD+) subunit PreA: HW35_01170.
(2) 5,6-Dihydrouracil => 3-Ureidopropionate. 5,6-Dihydrouracil + H2O <=> 3-Ureidopropionate (R02269, EC 3.5.2.2). Catalysed by dihydropyrimidinase: HW35_01165.
(3) 3-Ureidopropionate => beta-Alanine. 3-Ureidopropionate + H2O <=> beta-Alanine + CO2 + Ammonia (R00905, EC 3.5.1.6). Catalysed by beta-ureidopropionase / N-carbamoyl-L-amino-acid hydrolase: HW35_12050.
(4) New starting compound: Thymine => (R)-5,6-Dihydrothymine. (R)-5,6-Dihydrothymine + NAD+ <=> Thymine + NADH + H+ (R11026, EC 1.3.1.1). Catalysed by dihydropyrimidine dehydrogenase (NAD+) subunit PreT: HW35_01175; dihydropyrimidine dehydrogenase (NAD+) subunit PreA: HW35_01170.
(5) (R)-5,6-Dihydrothymine => (R)-3-Ureidoisobutyrate. (R)-5,6-Dihydrothymine + H2O <=> (R)-3-Ureidoisobutyrate (R03055, EC 3.5.2.2). Catalysed by dihydropyrimidinase: HW35_01165.
(6) (R)-3-Ureidoisobutyrate => (R)-3-Amino-2-methylpropanoate. (R)-3-Ureidoisobutyrate + H2O <=> (R)-3-Amino-2-methylpropanoate + CO2 + Ammonia (R04666, EC 3.5.1.6). Catalysed by beta-ureidopropionase / N-carbamoyl-L-amino-acid hydrolase: HW35_12050.

Further reactions:
  CoA + Apo-[acyl-carrier protein] => Acyl-carrier protein + Adenosine 3',5'-bisphosphate. CoA + Apo-[acyl-carrier protein] <=> Adenosine 3',5'-bisphosphate + Acyl-carrier protein (R01625, EC 2.7.8.7). Catalysed by holo-[acyl-carrier protein] synthase: HW35_11410.
  Pyruvate => (S)-2-Acetolactate. (S)-2-Acetolactate + CO2 <=> 2 Pyruvate (R00226, EC 2.2.1.6). Catalysed by acetolactate synthase I/II/III large subunit: HW35_13305; acetolactate synthase I/III small subunit: HW35_13300.
  (S)-2-Acetolactate => (R)-2,3-Dihydroxy-3-methylbutanoate. (R)-2,3-Dihydroxy-3-methylbutanoate + NADP+ <=> (S)-2-Acetolactate + NADPH + H+ (R04439, EC 1.1.1.86). Catalysed by ketol-acid reductoisomerase: HW35_13295.
  (R)-2,3-Dihydroxy-3-methylbutanoate => 3-Methyl-2-oxobutanoic acid. (R)-2,3-Dihydroxy-3-methylbutanoate <=> 3-Methyl-2-oxobutanoic acid + H2O (R04441, EC 4.2.1.9). Catalysed by dihydroxy-acid dehydratase: HW35_13310.
  Pantetheine => Pantetheine 4'-phosphate. ATP + Pantetheine <=> ADP + Pantetheine 4'-phosphate (R02971, EC 2.7.1.33). Catalysed by type III pantothenate kinase: HW35_10365.
  N-((R)-Pantothenoyl)-L-cysteine => (R)-4'-Phosphopantothenoyl-L-cysteine. ATP + N-((R)-Pantothenoyl)-L-cysteine <=> ADP + (R)-4'-Phosphopantothenoyl-L-cysteine (R04391, EC 2.7.1.33). Catalysed by type III pantothenate kinase: HW35_10365.

Modules complete in this genome:
  Valine/isoleucine biosynthesis, pyruvate => valine / 2-oxobutanoate => isoleucine (M00019)
  Pyrimidine degradation, uracil => beta-alanine, thymine => 3-aminoisobutanoate (M00046)
  Pantothenate biosynthesis, valine/L-aspartate => pantothenate (M00119)
  Coenzyme A biosynthesis, pantothenate => CoA (M00120)
